glutathione-glutaredoxin redox reactions in an organism or community that the file does not name
Subsystem of GCA_000011065.1 (dienerlab/2026_strain_course), a genome-scale metabolic model of an organism or community that the file does not name. It holds 3 reactions.

- 2 GSH + Insulin <=> Oxidized glutathione + Insulin dithiol in the cytosol. Glutathione:protein-disulfide oxidoreductase (EC 1.8.4.2), no gene assigned.
- Oxidized glutathione + Protein dithiol <=> 2 GSH + Protein disulfide in the cytosol. Glutathione:protein-disulfide oxidoreductase (EC 1.8.4.2), no gene assigned.
- 2 GSH + glutaredoxin (oxidized) <=> Oxidized glutathione + glutaredoxin (reduced) in the cytosol. glutaredoxin reductase (EC 1.8.4.2), no gene assigned.